# Fatty acid biosynthesis - Wolbachia endosymbiont of Carposina sasakii
KEGG pathway wec00061
Organism: Wolbachia endosymbiont of Carposina sasakii (Prokaryotes > Bacteria > Alphaproteobacteria > Wolbachia)
Genes are placed on KEGG's reference pathway by orthology. The organism may not use every step.
Class: Metabolism > Lipid metabolism

Fatty acid biosynthesis, elongation (module M00083, complete in this genome)
Step 1: Acetyl-[acyl-carrier protein] + Malonyl-[acyl-carrier protein] => Acetoacetyl-[acp]. Acetyl-[acyl-carrier protein] + Malonyl-[acyl-carrier protein] <=> Acetoacetyl-[acp] + CO2 + Acyl-carrier protein (R04355, EC 2.3.1.179). Catalysed by 3-oxoacyl-[acyl-carrier-protein] synthase II: fabF (wCauA_00875).
Step 2: Acetoacetyl-[acp] <=> (3R)-3-Hydroxybutanoyl-[acyl-carrier protein]. (3R)-3-Hydroxybutanoyl-[acyl-carrier protein] + NADP+ <=> Acetoacetyl-[acp] + NADPH + H+ (R04533, EC 1.1.1.100). Catalysed by 3-oxoacyl-[acyl-carrier protein] reductase: fabG (wCauA_03840).
Step 3: (3R)-3-Hydroxybutanoyl-[acyl-carrier protein] <=> But-2-enoyl-[acyl-carrier protein]. (3R)-3-Hydroxybutanoyl-[acyl-carrier protein] <=> But-2-enoyl-[acyl-carrier protein] + H2O (R04428, EC 4.2.1.59). Catalysed by 3-hydroxyacyl-[acyl-carrier-protein] dehydratase: fabZ (wCauA_06915).
Step 4: But-2-enoyl-[acyl-carrier protein] <=> Butyryl-[acp]. Butyryl-[acp] + NAD+ <=> But-2-enoyl-[acyl-carrier protein] + NADH + H+ (R04429, EC 1.3.1.9). Catalysed by enoyl-[acyl-carrier protein] reductase I: wCauA_02655; enoyl-[acyl-carrier protein] reductase II: wCauA_00770. Alternatively: Butyryl-[acp] + NADP+ <=> But-2-enoyl-[acyl-carrier protein] + NADPH + H+ (R04430, EC 1.3.1.10). Catalysed by enoyl-[acyl-carrier protein] reductase I: wCauA_02655.
Step 5: Butyryl-[acp] + Malonyl-[acyl-carrier protein] => 3-Oxohexanoyl-[acp]. Butyryl-[acp] + Malonyl-[acyl-carrier protein] <=> 3-Oxohexanoyl-[acp] + CO2 + Acyl-carrier protein (R04952, EC 2.3.1.179). Catalysed by 3-oxoacyl-[acyl-carrier-protein] synthase II: fabF.
Step 6: 3-Oxohexanoyl-[acp] <=> (3R)-3-Hydroxyhexanoyl-[acyl-carrier protein]. (3R)-3-Hydroxyhexanoyl-[acyl-carrier protein] + NADP+ <=> 3-Oxohexanoyl-[acp] + NADPH + H+ (R04953, EC 1.1.1.100). Catalysed by 3-oxoacyl-[acyl-carrier protein] reductase: fabG.
Step 7: (3R)-3-Hydroxyhexanoyl-[acyl-carrier protein] <=> trans-Hex-2-enoyl-[acp]. (3R)-3-Hydroxyhexanoyl-[acyl-carrier protein] <=> trans-Hex-2-enoyl-[acp] + H2O (R04954, EC 4.2.1.59). Catalysed by 3-hydroxyacyl-[acyl-carrier-protein] dehydratase: fabZ.
Step 8: trans-Hex-2-enoyl-[acp] <=> Hexanoyl-[acp]. Hexanoyl-[acp] + NAD+ <=> trans-Hex-2-enoyl-[acp] + NADH + H+ (R04955, EC 1.3.1.9). Catalysed by enoyl-[acyl-carrier protein] reductase I: wCauA_02655; enoyl-[acyl-carrier protein] reductase II: wCauA_00770. Alternatively: Hexanoyl-[acp] + NADP+ <=> trans-Hex-2-enoyl-[acp] + NADPH + H+ (R04956, EC 1.3.1.10). Catalysed by enoyl-[acyl-carrier protein] reductase I: wCauA_02655.
Step 9: Hexanoyl-[acp] + Malonyl-[acyl-carrier protein] => 3-Oxooctanoyl-[acp]. Hexanoyl-[acp] + Malonyl-[acyl-carrier protein] <=> 3-Oxooctanoyl-[acp] + CO2 + Acyl-carrier protein (R04957, EC 2.3.1.179). Catalysed by 3-oxoacyl-[acyl-carrier-protein] synthase II: fabF.
Step 10: 3-Oxooctanoyl-[acp] <=> (3R)-3-Hydroxyoctanoyl-[acyl-carrier protein]. (3R)-3-Hydroxyoctanoyl-[acyl-carrier protein] + NADP+ <=> 3-Oxooctanoyl-[acp] + NADPH + H+ (R04536, EC 1.1.1.100). Catalysed by 3-oxoacyl-[acyl-carrier protein] reductase: fabG.
Step 11: (3R)-3-Hydroxyoctanoyl-[acyl-carrier protein] <=> trans-Oct-2-enoyl-[acp]. (3R)-3-Hydroxyoctanoyl-[acyl-carrier protein] <=> trans-Oct-2-enoyl-[acp] + H2O (R04537, EC 4.2.1.59). Catalysed by 3-hydroxyacyl-[acyl-carrier-protein] dehydratase: fabZ.
Step 12: trans-Oct-2-enoyl-[acp] <=> Octanoyl-[acp]. Octanoyl-[acp] + NAD+ <=> trans-Oct-2-enoyl-[acp] + NADH + H+ (R04958, EC 1.3.1.9). Catalysed by enoyl-[acyl-carrier protein] reductase I: wCauA_02655; enoyl-[acyl-carrier protein] reductase II: wCauA_00770. Alternatively: Octanoyl-[acp] + NADP+ <=> trans-Oct-2-enoyl-[acp] + NADPH + H+ (R04959, EC 1.3.1.10). Catalysed by enoyl-[acyl-carrier protein] reductase I: wCauA_02655.
Step 13: Octanoyl-[acp] + Malonyl-[acyl-carrier protein] => 3-Oxodecanoyl-[acp]. Octanoyl-[acp] + Malonyl-[acyl-carrier protein] <=> 3-Oxodecanoyl-[acp] + CO2 + Acyl-carrier protein (R04960, EC 2.3.1.179). Catalysed by 3-oxoacyl-[acyl-carrier-protein] synthase II: fabF.
Step 14: 3-Oxodecanoyl-[acp] <=> (3R)-3-Hydroxydecanoyl-[acyl-carrier protein]. (3R)-3-Hydroxydecanoyl-[acyl-carrier protein] + NADP+ <=> 3-Oxodecanoyl-[acp] + NADPH (R04534, EC 1.1.1.100). Catalysed by 3-oxoacyl-[acyl-carrier protein] reductase: fabG.
Step 15: (3R)-3-Hydroxydecanoyl-[acyl-carrier protein] <=> trans-Dec-2-enoyl-[acp]. (3R)-3-Hydroxydecanoyl-[acyl-carrier protein] <=> trans-Dec-2-enoyl-[acp] + H2O (R04535, EC 4.2.1.59). Catalysed by 3-hydroxyacyl-[acyl-carrier-protein] dehydratase: fabZ.
Step 16: trans-Dec-2-enoyl-[acp] <=> Decanoyl-[acp]. Decanoyl-[acp] + NAD+ <=> trans-Dec-2-enoyl-[acp] + NADH + H+ (R04961, EC 1.3.1.9). Catalysed by enoyl-[acyl-carrier protein] reductase I: wCauA_02655; enoyl-[acyl-carrier protein] reductase II: wCauA_00770. Alternatively: Decanoyl-[acp] + NADP+ <=> trans-Dec-2-enoyl-[acp] + NADPH + H+ (R04962, EC 1.3.1.10). Catalysed by enoyl-[acyl-carrier protein] reductase I: wCauA_02655.
Step 17: Decanoyl-[acp] + Malonyl-[acyl-carrier protein] => 3-Oxododecanoyl-[acp]. Decanoyl-[acp] + Malonyl-[acyl-carrier protein] <=> 3-Oxododecanoyl-[acp] + CO2 + Acyl-carrier protein (R04963, EC 2.3.1.179). Catalysed by 3-oxoacyl-[acyl-carrier-protein] synthase II: fabF.
Step 18: 3-Oxododecanoyl-[acp] <=> (3R)-3-Hydroxydodecanoyl-[acyl-carrier protein]. (3R)-3-Hydroxydodecanoyl-[acyl-carrier protein] + NADP+ <=> 3-Oxododecanoyl-[acp] + NADPH + H+ (R04964, EC 1.1.1.100). Catalysed by 3-oxoacyl-[acyl-carrier protein] reductase: fabG.
Step 19: (3R)-3-Hydroxydodecanoyl-[acyl-carrier protein] <=> trans-Dodec-2-enoyl-[acp]. (3R)-3-Hydroxydodecanoyl-[acyl-carrier protein] <=> trans-Dodec-2-enoyl-[acp] + H2O (R04965, EC 4.2.1.59). Catalysed by 3-hydroxyacyl-[acyl-carrier-protein] dehydratase: fabZ.
Step 20: trans-Dodec-2-enoyl-[acp] <=> Dodecanoyl-[acyl-carrier protein]. Dodecanoyl-[acyl-carrier protein] + NAD+ <=> trans-Dodec-2-enoyl-[acp] + NADH + H+ (R04724, EC 1.3.1.9). Catalysed by enoyl-[acyl-carrier protein] reductase I: wCauA_02655; enoyl-[acyl-carrier protein] reductase II: wCauA_00770. Alternatively: Dodecanoyl-[acyl-carrier protein] + NADP+ <=> trans-Dodec-2-enoyl-[acp] + NADPH + H+ (R04725, EC 1.3.1.10). Catalysed by enoyl-[acyl-carrier protein] reductase I: wCauA_02655.
Step 21: Dodecanoyl-[acyl-carrier protein] + Malonyl-[acyl-carrier protein] => 3-Oxotetradecanoyl-[acp]. Dodecanoyl-[acyl-carrier protein] + Malonyl-[acyl-carrier protein] <=> 3-Oxotetradecanoyl-[acp] + CO2 + Acyl-carrier protein (R04726, EC 2.3.1.179). Catalysed by 3-oxoacyl-[acyl-carrier-protein] synthase II: fabF.
Step 22: 3-Oxotetradecanoyl-[acp] <=> (3R)-3-Hydroxytetradecanoyl-[acyl-carrier protein]. (3R)-3-Hydroxytetradecanoyl-[acyl-carrier protein] + NADP+ <=> 3-Oxotetradecanoyl-[acp] + NADPH + H+ (R04566, EC 1.1.1.100). Catalysed by 3-oxoacyl-[acyl-carrier protein] reductase: fabG.
Step 23: (3R)-3-Hydroxytetradecanoyl-[acyl-carrier protein] <=> trans-Tetradec-2-enoyl-[acp]. (3R)-3-Hydroxytetradecanoyl-[acyl-carrier protein] <=> trans-Tetradec-2-enoyl-[acp] + H2O (R04568, EC 4.2.1.59). Catalysed by 3-hydroxyacyl-[acyl-carrier-protein] dehydratase: fabZ.
Step 24: trans-Tetradec-2-enoyl-[acp] <=> Tetradecanoyl-[acp]. Tetradecanoyl-[acp] + NAD+ <=> trans-Tetradec-2-enoyl-[acp] + NADH + H+ (R04966, EC 1.3.1.9). Catalysed by enoyl-[acyl-carrier protein] reductase I: wCauA_02655; enoyl-[acyl-carrier protein] reductase II: wCauA_00770. Alternatively: Tetradecanoyl-[acp] + NADP+ <=> trans-Tetradec-2-enoyl-[acp] + NADPH + H+ (R04967, EC 1.3.1.10). Catalysed by enoyl-[acyl-carrier protein] reductase I: wCauA_02655.
Step 25: Tetradecanoyl-[acp] + Malonyl-[acyl-carrier protein] => 3-Oxohexadecanoyl-[acp]. Tetradecanoyl-[acp] + Malonyl-[acyl-carrier protein] <=> 3-Oxohexadecanoyl-[acp] + CO2 + Acyl-carrier protein (R04968, EC 2.3.1.179). Catalysed by 3-oxoacyl-[acyl-carrier-protein] synthase II: fabF.
Step 26: 3-Oxohexadecanoyl-[acp] <=> (3R)-3-Hydroxypalmitoyl-[acyl-carrier protein]. (3R)-3-Hydroxypalmitoyl-[acyl-carrier protein] + NADP+ <=> 3-Oxohexadecanoyl-[acp] + NADPH + H+ (R04543, EC 1.1.1.100). Catalysed by 3-oxoacyl-[acyl-carrier protein] reductase: fabG.
Step 27: (3R)-3-Hydroxypalmitoyl-[acyl-carrier protein] <=> trans-Hexadec-2-enoyl-[acp]. (3R)-3-Hydroxypalmitoyl-[acyl-carrier protein] <=> trans-Hexadec-2-enoyl-[acp] + H2O (R04544, EC 4.2.1.59). Catalysed by 3-hydroxyacyl-[acyl-carrier-protein] dehydratase: fabZ.
Step 28: trans-Hexadec-2-enoyl-[acp] <=> Hexadecanoyl-[acp]. Hexadecanoyl-[acp] + NAD+ <=> trans-Hexadec-2-enoyl-[acp] + NADH + H+ (R04969, EC 1.3.1.9). Catalysed by enoyl-[acyl-carrier protein] reductase I: wCauA_02655; enoyl-[acyl-carrier protein] reductase II: wCauA_00770. Alternatively: Hexadecanoyl-[acp] + NADP+ <=> trans-Hexadec-2-enoyl-[acp] + NADPH + H+ (R04970, EC 1.3.1.10). Catalysed by enoyl-[acyl-carrier protein] reductase I: wCauA_02655.

Fatty acid biosynthesis, initiation (module M00082, partly present)
Step 1: Acetyl-CoA <=> Malonyl-CoA. Reaction R00742. No gene is listed for this step.
Step 2: Malonyl-CoA => Malonyl-[acyl-carrier protein]. Malonyl-CoA + Acyl-carrier protein <=> CoA + Malonyl-[acyl-carrier protein] (R01626, EC 2.3.1.39). Catalysed by [acyl-carrier-protein] S-malonyltransferase: fabD (wCauA_06585).
Step 3: From the substrate of step 1: Acetyl-CoA => Acetyl-[acyl-carrier protein]. Reaction R01624. No gene is listed for this step.
Step 4: Acetyl-[acyl-carrier protein] + Malonyl-[acyl-carrier protein] => Acetoacetyl-[acp]. Reaction R04355 (fabF), as in step 1 of module M00083.
Alternative to steps 3-4: Acetyl-CoA + Malonyl-[acyl-carrier protein] => Acetoacetyl-[acp]. Acetyl-CoA + Malonyl-[acyl-carrier protein] <=> Acetoacetyl-[acp] + CoA + CO2 (R10707, EC 2.3.1.180). Catalysed by 3-oxoacyl-[acyl-carrier-protein] synthase III: wCauA_00220.

Further reactions
Acyl-[acyl-carrier protein] + Malonyl-[acyl-carrier protein] => 3-Oxoacyl-[acyl-carrier protein]. Acyl-[acyl-carrier protein] + Malonyl-[acyl-carrier protein] <=> 3-Oxoacyl-[acyl-carrier protein] + CO2 + Acyl-carrier protein (R02768, EC 2.3.1.179). Catalysed by 3-oxoacyl-[acyl-carrier-protein] synthase II: fabF.
3-Oxoacyl-[acyl-carrier protein] <=> (3R)-3-Hydroxyacyl-[acyl-carrier protein]. (3R)-3-Hydroxyacyl-[acyl-carrier protein] + NADP+ <=> 3-Oxoacyl-[acyl-carrier protein] + NADPH + H+ (R02767, EC 1.1.1.100). Catalysed by 3-oxoacyl-[acyl-carrier protein] reductase: fabG.
(3R)-3-Hydroxyacyl-[acyl-carrier protein] <=> trans-2,3-Dehydroacyl-[acyl-carrier protein]. (3R)-3-Hydroxyacyl-[acyl-carrier protein] <=> trans-2,3-Dehydroacyl-[acyl-carrier protein] + H2O (R10208, EC 4.2.1.59). Catalysed by 3-hydroxyacyl-[acyl-carrier-protein] dehydratase: fabZ.
trans-2,3-Dehydroacyl-[acyl-carrier protein] <=> Acyl-[acyl-carrier protein]. Acyl-[acyl-carrier protein] + NAD+ <=> trans-2,3-Dehydroacyl-[acyl-carrier protein] + NADH + H+ (R01403, EC 1.3.1.9). Catalysed by enoyl-[acyl-carrier protein] reductase I: wCauA_02655; enoyl-[acyl-carrier protein] reductase II: wCauA_00770.
trans-2,3-Dehydroacyl-[acyl-carrier protein] <=> Acyl-[acyl-carrier protein]. Acyl-[acyl-carrier protein] + NADP+ <=> trans-2,3-Dehydroacyl-[acyl-carrier protein] + NADPH + H+ (R01404, EC 1.3.1.10). Catalysed by enoyl-[acyl-carrier protein] reductase I: wCauA_02655.
Hexadecanoyl-[acp] + Malonyl-[acyl-carrier protein] => 3-Oxostearoyl-[acp]. Hexadecanoyl-[acp] + Malonyl-[acyl-carrier protein] <=> 3-Oxostearoyl-[acp] + Acyl-carrier protein + CO2 (R07762, EC 2.3.1.179). Catalysed by 3-oxoacyl-[acyl-carrier-protein] synthase II: fabF.
3-Oxostearoyl-[acp] <=> (3R)-3-Hydroxyoctadecanoyl-[acyl-carrier protein]. 3-Oxostearoyl-[acp] + NADPH + H+ <=> (3R)-3-Hydroxyoctadecanoyl-[acyl-carrier protein] + NADP+ (R07763, EC 1.1.1.100). Catalysed by 3-oxoacyl-[acyl-carrier protein] reductase: fabG.
(3R)-3-Hydroxyoctadecanoyl-[acyl-carrier protein] <=> (2E)-Octadecenoyl-[acp]. (3R)-3-Hydroxyoctadecanoyl-[acyl-carrier protein] <=> (2E)-Octadecenoyl-[acp] + H2O (R07764, EC 2.3.1.-, 4.2.1.-). Catalysed by 3-hydroxyacyl-[acyl-carrier-protein] dehydratase: fabZ.
(2E)-Octadecenoyl-[acp] <=> Octadecanoyl-[acyl-carrier protein]. (2E)-Octadecenoyl-[acp] + NADH + H+ <=> Octadecanoyl-[acyl-carrier protein] + NAD+ (R07765, EC 1.3.1.9). Catalysed by enoyl-[acyl-carrier protein] reductase I: wCauA_02655; enoyl-[acyl-carrier protein] reductase II: wCauA_00770.

Other genes on the map
acpP (wCauA_00870): acyl carrier protein [K02078]

Modules complete in this genome
Fatty acid biosynthesis, elongation (M00083)
